One subsystem of AGORA2 Escherichia coli MP021017 6, a genome-scale metabolic model of Escherichia coli MP021017 6, version 2.01: 6 reactions and 7 genes.

1. 4 hydroxybenzoate carboxy lyase phenol forming
   4-hydroxybenzoate + H+ <-> CO2 + Phenol  (cytosol)
   Genes: ECMP0210176_RS23625

2. 4-Nitrophenyl phosphate phosphohydrolase, EC 3.1.3.1, 3.1.3.2, 3.1.3.41
   4-nitrophenyl phosphate(2-) + H2O -> H+ + phosphate + 4-Hydroxynitrobenzene, p-Nitrophenol  (cytosol)
   Genes: (ECMP0210176_RS02130 or WP_001408452.1) or WP_000985541.1

3. ATP:anthranilate N-adenylyltransferase
   anthranilate + ATP <-> N-Adenylylanthranilate + Diphosphate  (cytosol)
   Genes: ECMP0210176_RS01355

4. 4-aminobenzoate,NADPH:oxygen oxidoreductase (1-hydroxylating, decarboxylating)
   4-Aminobenzoate + 2 H+ + NADPH + O2 -> 4-Aminophenol + CO2 + H2O + NADP+  (cytosol)
   Genes: ECMP0210176_RS00190

5. 4-aminobenzoate,NADH:oxygen oxidoreductase (1-hydroxylating, decarboxylating)
   4-Aminobenzoate + 2 H+ + NADH + O2 -> 4-Aminophenol + CO2 + H2O + NAD+  (cytosol)
   Genes: ECMP0210176_RS00190

6. Acylamide aminohydrolase, EC 3.5.1.4
   Benzamide + H2O -> benzoate + Ammonium  (cytosol)
   Genes: ECMP0210176_RS01615

Genes: ECMP0210176_RS23625, ECMP0210176_RS02130, WP_001408452.1, WP_000985541.1, ECMP0210176_RS01355, ECMP0210176_RS00190, ECMP0210176_RS01615

Subsystem: Aminobenzoate degradation